ModelinRefCondition_suc6p (SystemsBioinformatics/cbmpy): Galactolipids metabolism
Organism: an organism or community that the file does not name
23 reactions.
The model file names no subsystems; reactions are grouped by the subsystem or pathway that their identifiers have in BiGG, VMH, KEGG or MetaCyc, so a group may be only a fragment of its pathway.

- H2O + 1,2-dioctadec-6-9-12-trienoyl-sn-glycerol 3-phosphate => Phosphate + 1,2-Diacyl-sn-glycerol (dioctadec-6-9-12-trienoyl, n-C18_3) in the cytosol. Phosphatidate phosphatase (n-C18_3), no gene assigned.
- UDPgalactose + 1,2-Diacyl-sn-glycerol (dioctadec-6-9-12-trienoyl, n-C18_3) => H+ + UDP + 1,2-Diacyl-3-beta-D-galactosyl-sn-glycerol (n-C18_3) in the cytosol. UDPgalactose_1,2-diacylglycerol 3-beta-D-galactosyltransferase (n-C18_3), no gene assigned.
- UDPgalactose + 1,2-Diacyl-3-beta-D-galactosyl-sn-glycerol (n-C18_3) => UDP + Digalactosyl-diacylglycerol(n-C18_3) in the cytosol. digalactosyldiacylglycerol synthase (n-C18_3), no gene assigned.
- H2O + 1,2-dioctadec-9-enoyl-sn-glycerol 3-phosphate => Phosphate + 1,2-Diacyl-sn-glycerol (dioctadec-9-enoyl, n-C18_1) in the cytosol. Phosphatidate phosphatase (n-C18_1), no gene assigned.
- UDPgalactose + 1,2-Diacyl-sn-glycerol (dioctadec-9-enoyl, n-C18_1) => H+ + UDP + 1,2-Diacyl-3-beta-D-galactosyl-sn-glycerol (n-C18_1) in the cytosol. UDPgalactose_1,2-diacylglycerol 3-beta-D-galactosyltransferase (n-C18_1), no gene assigned.
- UDPgalactose + 1,2-Diacyl-3-beta-D-galactosyl-sn-glycerol (n-C18_1) => UDP + Digalactosyl-diacylglycerol(n-C18_1) in the cytosol. digalactosyldiacylglycerol synthase (n-C18_1), no gene assigned.
- H2O + 1,2-dioctadec-6-9-12-15-tetraenoyl-sn-glycerol 3-phosphate => Phosphate + 1,2-Diacyl-sn-glycerol (dioctadec-6-9-12-15-tetraenoyl, n-C18_4) in the cytosol. Phosphatidate phosphatase (n-C18_4), no gene assigned.
- UDPgalactose + 1,2-Diacyl-sn-glycerol (dioctadec-6-9-12-15-tetraenoyl, n-C18_4) => H+ + UDP + 1,2-Diacyl-3-beta-D-galactosyl-sn-glycerol (n-C18_4) in the cytosol. UDPgalactose_1,2-diacylglycerol 3-beta-D-galactosyltransferase (n-C18_4), no gene assigned.
- UDPgalactose + 1,2-Diacyl-3-beta-D-galactosyl-sn-glycerol (n-C18_4) => UDP + Digalactosyl-diacylglycerol(n-C18_4) in the cytosol. digalactosyldiacylglycerol synthase (n-C18_4), no gene assigned.
- H2O + 1,2-dioctadec-9-12-dienoyl-sn-glycerol 3-phosphate => Phosphate + 1,2-Diacyl-sn-glycerol (dioctadec-9-12-dienoyl, n-C18_2) in the cytosol. Phosphatidate phosphatase (n-C18_2), no gene assigned.
- UDPgalactose + 1,2-Diacyl-sn-glycerol (dioctadec-9-12-dienoyl, n-C18_2) => H+ + UDP + 1,2-Diacyl-3-beta-D-galactosyl-sn-glycerol (n-C18_2) in the cytosol. UDPgalactose_1,2-diacylglycerol 3-beta-D-galactosyltransferase (n-C18_2), no gene assigned.
- UDPgalactose + 1,2-Diacyl-3-beta-D-galactosyl-sn-glycerol (n-C18_2) => UDP + Digalactosyl-diacylglycerol(n-C18_2) in the cytosol. digalactosyldiacylglycerol synthase (n-C18_2), no gene assigned.
- UDPgalactose + 1,2-Diacyl-sn-glycerol (dihexadecanoyl, n-C16_0) => H+ + 1,2-Diacyl-3-beta-D-galactosyl-sn-glycerol (n-C16) + UDP in the cytosol. UDPgalactose_1,2-diacylglycerol 3-beta-D-galactosyltransferase (n-C16_0), no gene assigned.
- UDPgalactose + 1,2-Diacyl-3-beta-D-galactosyl-sn-glycerol (n-C16) => Digalactosyl-diacylglycerol(n-C16) + UDP in the cytosol. digalactosyldiacylglycerol synthase (n-C16_0), no gene assigned.
- UDPgalactose + 1,2-Diacyl-sn-glycerol (dihexadec-9-enoyl, n-C16_1) => H+ + UDP + 1,2-Diacyl-3-beta-D-galactosyl-sn-glycerol (n-C16_1) in the cytosol. UDPgalactose_1,2-diacylglycerol 3-beta-D-galactosyltransferase (n-C16_1), no gene assigned.
- UDPgalactose + 1,2-Diacyl-3-beta-D-galactosyl-sn-glycerol (n-C16_1) => UDP + Digalactosyl-diacylglycerol(n-C16_1) in the cytosol. digalactosyldiacylglycerol synthase (n-C16_1), no gene assigned.
- UDPgalactose + 1,2-Diacyl-sn-glycerol (dioctadec-11-enoyl, n-C18_1) => H+ + UDP + 1,2-Diacyl-3-beta-D-galactosyl-sn-glycerol (n-C18_1) in the cytosol. UDPgalactose_1,2-diacylglycerol 3-beta-D-galactosyltransferase (n-C18_1), no gene assigned.
- UDPgalactose + 1,2-Diacyl-3-beta-D-galactosyl-sn-glycerol (n-C18_1) => UDP + Digalactosyl-diacylglycerol(n-C18_1) in the cytosol. digalactosyldiacylglycerol synthase (n-C18_1), no gene assigned.
- UDPgalactose + 1,2-Diacyl-sn-glycerol (dioctadecanoyl, n-C18_0) => H+ + UDP + 1,2-Diacyl-3-beta-D-galactosyl-sn-glycerol (n-C18_0) in the cytosol. UDPgalactose_1,2-diacylglycerol 3-beta-D-galactosyltransferase (n-C18_0), no gene assigned.
- UDPgalactose + 1,2-Diacyl-3-beta-D-galactosyl-sn-glycerol (n-C18_0) => UDP + Digalactosyl-diacylglycerol(n-C18_0) in the cytosol. digalactosyldiacylglycerol synthase (n-C18_0), no gene assigned.
- H2O + 1,2-dioctadec-9-12-15-trienoyl-sn-glycerol 3-phosphate => Phosphate + 1,2-Diacyl-sn-glycerol (dioctadec-9-12-15-trienoyl, n-C18_3) in the cytosol. Phosphatidate phosphatase (n-C18_3), no gene assigned.
- UDPgalactose + 1,2-Diacyl-sn-glycerol (dioctadec-9-12-15-trienoyl, n-C18_3) => H+ + UDP + 1,2-Diacyl-3-beta-D-galactosyl-sn-glycerol (n-C18_3) in the cytosol. UDPgalactose_1,2-diacylglycerol 3-beta-D-galactosyltransferase (n-C18_3), no gene assigned.
- UDPgalactose + 1,2-Diacyl-3-beta-D-galactosyl-sn-glycerol (n-C18_3) => UDP + Digalactosyl-diacylglycerol(n-C18_3) in the cytosol. digalactosyldiacylglycerol synthase (n-C18_3), no gene assigned.